reduced_model_S4 (LewisLabUCSD/iCHO3K): PORPHYRIN METABOLISM
Organism: an organism or community that the file does not name
15 reactions and 15 genes.

1. 5-Aminolevulinate mitochondrial transport
   5-amino-4-oxopentanoate [cytosol] ⇌ 5-amino-4-oxopentanoate [mitochondrion]
   Genes: Slc25a38

2. Fe(III) reduction (ascorbate)
   l-ascorbate + 2 iron (fe3+) → 2 H+ + dehydroascorbate + 2 iron (fe2+)  (extracellular space)
   Genes: LOC100767807

3. Heme oxygenase 1, EC 1.14.99.3
   5 H+ + 3 o2 + 3 NADPH + protoheme c34h30fen4o4 → 3 h2o + 3 NADP+ + carbon monoxide + biliverdin cytosol + iron (fe2+)  (cytosol)
   Genes: Hmox1 or Hmox2

4. Nad(p)h biliverdin reductase, EC 1.3.1.24
   H+ + NADPH + biliverdin cytosol → NADP+ + bilirubin cytosol  (cytosol)
   Genes: Blvrb or Blvra

5. Nadh biliverdin reductase, EC 1.3.1.24
   H+ + NADH + biliverdin cytosol → NAD+ + bilirubin cytosol  (cytosol)
   Genes: Blvrb or Blvra

6. porphobilinogen synthase, EC 4.2.1.24
   2 5-amino-4-oxopentanoate → H+ + 2 h2o + porphobilinogen  (cytosol)
   Genes: Alad

7. hydroxymethylbilane synthase, EC 2.5.1.61, 4.3.1.8
   h2o + 4 porphobilinogen → 4 ammonium + hydroxymethylbilane  (cytosol)
   Genes: Hmbs

8. uroporphyrinogen-III synthase, EC 4.2.1.75
   hydroxymethylbilane → h2o + uroporphyrinogen iii  (cytosol)
   Genes: Uros

9. uroporphyrinogen decarboxylase (uroporphyrinogen III), EC 4.1.1.37
   4 H+ + uroporphyrinogen iii → 4 co2 + coproporphyrinogen iii  (cytosol)
   Genes: Urod

10. coproporphyrinogen oxidase (O2 required), EC 1.3.3.3
   2 H+ + o2 + coproporphyrinogen iii → 2 h2o + 2 co2 + protoporphyrinogen ix  (cytosol)
   Genes: Cpox

11. GAUGE-R03222
   3 o2 + protoporphyrinogen ix ⇌ 3 hydrogen peroxide + protoporphyrin  (cytosol)
   Genes: Ppox

12. protoporphyrinogen IX mitochondrial transport
   protoporphyrinogen ix [cytosol] ⇌ protoporphyrinogen ix [mitochondrion]
   Genes: Tmem14c

13. protoporphyrinogen oxidase, mitochondrial, EC 1.3.3.4
   3 o2 + 2 protoporphyrinogen ix → 6 h2o + 2 protoporphyrin  (mitochondrion)
   Genes: Ppox

14. Ferrochelatase, mitochondrial, EC 4.99.1.1
   iron (fe2+) + protoporphyrin → 2 H+ + protoheme c34h30fen4o4  (mitochondrion)
   Genes: Fech

15. NADH:cob(III)alamine oxidoreductase, EC 1.16.1.3
   H+ + NADH + 2 aquacob(iii)alamin → 2 h2o + NAD+ + 2 cob ii alamin c62h88con13o14p  (cytosol)
   Genes: Mtrr